Organism: Saccharomyces cerevisiae
Category: Metabolite Pathway / Metabolic

Reactions and transport
1. Hydrogen Ion + Glycerone phosphate + NADPH => NADP + Glycerol 3-phosphate
2. (2E)-Hexadecenoyl-CoA + Glycerol 3-phosphate => Coenzyme A + 1-palmitoylglycerol 3-phosphate; catalyst: Glycerol-3-phosphate O-acyltransferase (GPT2, SCT1)
3. Palmityl-CoA + 1-palmitoylglycerol 3-phosphate => Coenzyme A + PA(12:0/16:1(9Z)); catalyst: oleoyl-CoA: lysophosphatidate acyltransferase (LOA1, ALE1, TGL4, SLC1, TGL5)
4. Transport: PA(12:0/16:1(9Z)) [Endoplasmic Reticulum] => PA(12:0/16:1(9Z)) [Mitochondrial Outer Membrane]; transporter: ERMES COMPLEX (MMM1, MDM12, MDM10, MDM34)
5. Transport: PA(12:0/16:1(9Z)) [Mitochondrial Outer Membrane] => PA(12:0/16:1(9Z)) [Inner Membrane]; transporter: Ups1/Mdm35p heterodimer (UPS1, MDM35)
6. PA(12:0/16:1(9Z)) + Cytidine triphosphate + Hydrogen Ion => CDP-DG(12:0/16:1(9Z)) + Pyrophosphate; catalyst: Phosphatidate cytidylyltransferase (CDS1, TAM41); EC 2.7.7.41
7. CDP-DG(12:0/16:1(9Z)) + Glycerol 3-phosphate => Cytidine monophosphate + PGP(16:0/16:0) + Hydrogen Ion; catalyst: CDP-diacylglycerol--glycerol-3-phosphate 3-phosphatidyltransferase (PGS1); EC 2.7.8.5
8. Water + PGP(16:0/16:0) => PG(16:0/16:0) + Phosphate; catalyst: Phosphatidylglycerophosphatase GEP4, mitochondrial (GEP4); EC 3.1.3.27
9. PG(16:0/16:0) + CDP-DG(20:1(11Z)/22:1(9Z)) => Cytidine monophosphate + Hydrogen Ion + CL(12:0/16:1(9Z)/20:1(11Z)/22:1(9Z)); catalyst: Cardiolipin synthase (CMP-forming) (CRD1); EC 2.7.8.41
10. CL(12:0/16:1(9Z)/20:1(11Z)/22:1(9Z)) => CL(12:0/16:1(9Z)/20:1(11Z)/22:1(9Z)) (the change is not specified)
11. CL(12:0/16:1(9Z)/20:1(11Z)/22:1(9Z)) => 1-MLCL(0:0/16:0/16:0/16:0); catalyst: lipase Cldp1 (CENPK1137D_3078)
12. 1-MLCL(0:0/16:0/16:0/16:0) => 2-MLCL(16:0/16:0/16:0/0:0)
13. 2-MLCL(16:0/16:0/16:0/0:0) => 2-MLCL(16:0/16:0/16:0/0:0) (the change is not specified)
14. 2-MLCL(16:0/16:0/16:0/0:0) => CL(12:0/16:1(9Z)/20:1(11Z)/22:1(9Z)); catalyst: transacylase Taz1p (CENPK1137D_1833)

Proteins
Glycerol-3-phosphate O-acyltransferase 2 (GPT2, P36148); Glycerol-3-phosphate O-acyltransferase 1 (SCT1, P32784); acyl-CoA:lyso-phospholipid acyltransferase (ALE1, Q08548); Probable 1-acyl-sn-glycerol-3-phosphate acyltransferase (SLC1, P33333); Lipase 4 (TGL4, P36165); Lysophosphatidic acid:oleoyl-CoA acyltransferase 1 (LOA1, Q06508); Lipase 5 (TGL5, Q12043); CDP-diacylglycerol--glycerol-3-phosphate 3-phosphatidyltransferase (PGS1, P25578); Phosphatidate cytidylyltransferase, mitochondrial (TAM41, P53230); Phosphatidylglycerophosphatase GEP4, mitochondrial (GEP4, P38812); Protein UPS1, mitochondrial (UPS1, Q05776); Mitochondrial distribution and morphology protein 34 (MDM34, P53083); Phosphatidate cytidylyltransferase (CDS1, P38221); Mitochondrial distribution and morphology protein 35 (MDM35, O60200); Maintenance of mitochondrial morphology protein 1 (MMM1, P41800); Mitochondrial distribution and morphology protein 10 (MDM10, P18409); Mitochondrial distribution and morphology protein 12 (MDM12, Q92328); Cardiolipin synthase (CMP-forming) (CRD1, Q07560); lipase Cldp1 (CENPK1137D_3078, N1P9W4); transacylase Taz1p (CENPK1137D_1833, N1NWI7)

Metabolites
(2E)-Hexadecenoyl-CoA; 1-MLCL(0:0/16:0/16:0/16:0); 1-palmitoylglycerol 3-phosphate; 2-MLCL(16:0/16:0/16:0/0:0); CDP-DG(12:0/16:1(9Z)); CDP-DG(20:1(11Z)/22:1(9Z)); CL(12:0/16:1(9Z)/20:1(11Z)/22:1(9Z)); Coenzyme A; Cytidine monophosphate; Cytidine triphosphate; Glycerol 3-phosphate; Glycerone phosphate; Hydrogen Ion; NADP; NADPH; PA(12:0/16:1(9Z)); PG(16:0/16:0); PGP(16:0/16:0); Palmityl-CoA; Phosphate; Pyrophosphate; Water

Summary
The biosynthesis of cardiolipin (CL) begins in the endoplasmic reticulum. Glycerone phosphate interacts with an NADPH resulting in the release of NADP and glycerol 3-phosphate. Glycerol 3-phosphate reacts with glycerol-3-phosphate O-acyltransferase resulting in the release of 1-acyl-sn-glycerol 3-phosphate (lysophosphatidic acid or LysoPA). The resulting compound reacts with an acyl-CoA via lysophosphatidate acyltransferase, resulting in the release of a phosphatidic acid (PA or 1,2-diacyl-sn-glycerol 3-phosphate). Phosphatidic acid is transported to the mitochondrial outer membrane. Once in, it gets transported into the mitochondrial inner membrane. The phosphatidic acid reacts with cytidine triphosphate through a phosphatidate cytidyltransferase resulting in the release of a CDP-diacylglycerol (CDP-DG). The resulting compound reacts with a glycerol 3-phosphate through a CDP-diacylglycerol-glycerol-3-phosphate 3-phosphatidyltransferase resulting in the release of cytidine monophosphate and phosphatidylglycerophosphate (PGP). PGP reacts with phosphatidylglycerophosphatase GEP4 resulting in the release of phosphatidylglycerol (PG). PG reacts with a CDP-DG through a cardiolipin synthase resulting in the release of CL and cytidine monophosphate. Cardiolipin remodelling begins with the removal of an acyl chain to form 1-monolysocardiolipin (1-MLCL) via the lipase Cld1p. This is followed by the enzyme Taz1p transferring an acyl chain from a phospholipid (e.g. phosphatidylcholine) to reform cardiolipin.

References
PMID 8196651, PMID 7961476, PMID 15210723, PMID 7476212, PMID 8789261, PMID 9169874, PMID 11544256, PMID 8196765, PMID 24374639, PMID 7608137, PMID 1332308, PMID 8972579, PMID 8203164

Pathway: Cardiolipin Biosynthesis CL(12:0/16:1(9Z)/20:1(11Z)/22:1(9Z)) (SMP0006701, PW007499)